ROS detoxification in Chlorobium phaeobacteroides DSM 266
Subsystem of AGORA2 Chlorobium phaeobacteroides DSM 266, a genome-scale metabolic model of Chlorobium phaeobacteroides DSM 266, version 2.01. It holds 3 reactions and 4 genes.

- 2 H+ + 2 superoxide -> Hydrogen peroxide + O2 in the cytosol. Superoxide Dismutase (EC 1.15.1.1), encoded by CPHA266_RS05115.
- Hydrogen peroxide + Reduced thioredoxin -> 2 H2O + Oxidized thioredoxin in the cytosol. hydrogen peroxide reductase (thioredoxin) (EC 1.11.1.7), encoded by CPHA266_RS08895 or CPHA266_RS06185.
- 2 Hydrogen peroxide -> 2 H2O + O2 in the cytosol. Hydrogen-Peroxide:Hydrogen-Peroxide Oxidoreductase Ec:1.11.1.6, encoded by CPHA266_RS03925.

Genes: CPHA266_RS05115, CPHA266_RS08895, CPHA266_RS06185, CPHA266_RS03925